Porphyrin and chlorophyll metabolism in Synechocystis sp. PCC 6803
Subsystem of Path2Models BMID000000142211, a genome-scale metabolic model of Synechocystis sp. PCC 6803. It holds 69 reactions and 84 genes.
The model assigns no subsystems; reactions are grouped by the KEGG pathway of their KEGG reaction, so a group may be only a fragment of its pathway. Arrows are two-way because the pipeline did not curate directions.

reaction | equation | compartment | EC | gene rule | PMID
Bilirubin:NAD+ oxidoreductase | H(+) + NADH(2-) + biliverdin(2-) <=> bilirubin(2-) + NAD(+) | intracellular | 1.3.1.24 | SYNGTS_0221 | -
Bilirubin:NADP+ oxidoreductase | H(+) + biliverdin(2-) + NADPH <=> NADP(+) + bilirubin(2-) | intracellular | 1.3.1.24 | SYNGTS_0221 or MetaCyc_GJOT_222_MONOMER | -
magnesium-protoporphyrin-IX 13-monomethyl ester,NADPH:oxygen oxidoreductase (hydroxylating) | 2 H2O + NADP(+) + divinyl protochlorophyllide a <=> H(+) + dioxygen + NADPH + 131-oxo-magnesium-protoporphyrin IX 13-monomethyl ester | intracellular | 1.14.13.81 | SYNGTS_0005 or SYNGTS_1645 or SYNGTS_2494 or MetaCyc_GJOT_4_MONOMER | -
R06270 | AH2 + divinyl protochlorophyllide a <=> an oxidized electron acceptor + 131-oxo-magnesium-protoporphyrin IX 13-monomethyl ester | intracellular | - | SYNGTS_2494 or SYNGTS_0005 or SYNGTS_1645 | -
R06269 | AH2 + 131-oxo-magnesium-protoporphyrin IX 13-monomethyl ester <=> an oxidized electron acceptor + 131-hydroxy-magnesium-protoporphyrin IX 13-monomethyl ester | intracellular | - | SYNGTS_2494 or SYNGTS_0005 or SYNGTS_1645 | -
R06268 | H2O + an oxidized electron acceptor + magnesium-protoporphyrin IX 13-monomethyl ester <=> AH2 + 131-hydroxy-magnesium-protoporphyrin IX 13-monomethyl ester | intracellular | - | SYNGTS_2494 or SYNGTS_0005 or SYNGTS_1645 | -
magnesium-protoporphyrin-IX 13-monomethyl ester,NADPH:oxygen oxidoreductase (hydroxylating) | 2 H2O + NADP(+) + 131-oxo-magnesium-protoporphyrin IX 13-monomethyl ester <=> H(+) + dioxygen + NADPH + 131-hydroxy-magnesium-protoporphyrin IX 13-monomethyl ester | intracellular | 1.14.13.81 | SYNGTS_0005 or SYNGTS_1645 or SYNGTS_2494 or MetaCyc_GJOT_4_MONOMER | -
magnesium-protoporphyrin-IX 13-monomethyl ester,NADPH:oxygen oxidoreductase (hydroxylating) | H2O + NADP(+) + 131-hydroxy-magnesium-protoporphyrin IX 13-monomethyl ester <=> H(+) + dioxygen + NADPH + magnesium-protoporphyrin IX 13-monomethyl ester | intracellular | 1.14.13.81 | SYNGTS_0005 or SYNGTS_1645 or SYNGTS_2494 or MetaCyc_GJOT_4_MONOMER | -
S-adenosyl-L-methionine:magnesium-protoporphyrin-IX O-methyltransferase | S-adenosyl-L-homocysteine + magnesium-protoporphyrin IX 13-monomethyl ester <=> S-adenosyl-L-methionine + Mg-protoporphyrin | intracellular | 2.1.1.11 | SYNGTS_2849 or MetaCyc_GJOT_2895_MONOMER | -
coproporphyrinogen-III:S-adenosyl-L-methionine oxidoreductase(decarboxylating) | 2 CO(2) + 2 5'-deoxyadenosine + protoporphyrinogen(2-) + 2 L-methionine zwitterion <=> 2 S-adenosyl-L-methionine + coproporphyrinogen III(4-) | intracellular | 1.3.99.22 | SYNGTS_0697 or SYNGTS_1643 or SYNGTS_0287 or MetaCyc_GJOT_705_MONOMER or MetaCyc_GJOT_1663_MONOMER | -
S-adenosyl-L-methionine:uroporphyrin-III C-methyltransferase | H(+) + 2 S-adenosyl-L-homocysteine + dihydrosirohydrochlorin <=> 2 S-adenosyl-L-methionine + uroporphyrinogen III(8-) | intracellular | 2.1.1.107 | SYNGTS_2100 or SYNGTS_2431 | -
S-adenosyl-L-methionine:cobalt-factor-II C20-methyltransferase | H(+) + S-adenosyl-L-homocysteine + cobalt-factor III <=> S-adenosyl-L-methionine + cobalt-sirohydrochlorin | intracellular | 2.1.1.151 | SYNGTS_1113 | -
R05809 | S-adenosyl-L-homocysteine + cobalt-precorrin 4 <=> S-adenosyl-L-methionine + cobalt-precorrin 3 | intracellular | 2.1.1.131 | SYNGTS_0302 | -
cobalt-precorrin-4 methyltransferase | H(+) + S-adenosyl-L-homocysteine + cobalt-precorrin 5 <=> S-adenosyl-L-methionine + cobalt-precorrin 4 | intracellular | 2.1.1.133 | SYNGTS_0125 | -
S-adenosyl-L-methionine:precorrin-7 C15-methyltransferase (C-12-decarboxylating) | H(+) + S-adenosyl-L-homocysteine + cobalt-precorrin-8X <=> S-adenosyl-L-methionine + cobalt-precorrin-7 | intracellular | 2.1.1.196 | SYNGTS_1013 | -
S-adenosyl-L-methionine:precorrin-4 C20-methyltransferase | H(+) + precorrin-3A(7-) + S-adenosyl-L-homocysteine <=> S-adenosyl-L-methionine + dihydrosirohydrochlorin | intracellular | 2.1.1.130 | SYNGTS_1113 | -
S-adenosyl-L-methionine:precorrin-3B C17-methyltransferase | 2 H(+) + precorrin-4(8-) + S-adenosyl-L-homocysteine <=> precorrin-3B(7-) + S-adenosyl-L-methionine | intracellular | 2.1.1.131 | SYNGTS_0302 | -
S-adenosyl-L-methionine:precorrin-4 C11 methyltransferase | H(+) + precorrin-5(8-) + S-adenosyl-L-homocysteine <=> precorrin-4(8-) + S-adenosyl-L-methionine | intracellular | 2.1.1.133 | SYNGTS_0125 or MetaCyc_GJOT_124_MONOMER | -
S-Adenosyl-L-methionine:1-precorrin-6Y C5,15-methyltransferase (C-12-decarboxylating) | 2 H(+) + CO(2) + precorrin-8X(7-) + 2 S-adenosyl-L-homocysteine <=> 2 S-adenosyl-L-methionine + precorrin-6B | intracellular | 2.1.1.132 | SYNGTS_2679 or MetaCyc_GJOT_2724_MONOMER | -
S-adenosyl-L-methionine:cobalt-precorrin-5B (C1)-methyltransferase | 2 H(+) + S-adenosyl-L-homocysteine + cobalt-precorrin-6A <=> S-adenosyl-L-methionine + Cobalt-precorrin 5B | intracellular | 2.1.1.195 | SYNGTS_0889 | -
cobalt-precorrin 5A acylhydrolase | H(+) + acetaldehyde + Cobalt-precorrin 5B <=> 2 H(+) + H2O + cobalt-precorrin 5 | intracellular | 3.7.1.12 | SYNGTS_0302 | -
precorrin-6Y:NADP+ oxidoreductase | H(+) + H(+) + precorrin-6A + NADPH <=> NADP(+) + precorrin-6B | intracellular | 1.3.1.54 | SYNGTS_0142 | -
chlorophyllide-a:NADP+ 7,8-oxidoreductase | H(+) + NADPH + divinyl protochlorophyllide a <=> Divinyl chlorophyllide a + NADP(+) | intracellular | 1.3.1.33 | SYNGTS_2618 or MetaCyc_GJOT_2663_MONOMER | -
Chlorophyllide-a:NADP+ 7,8-oxidoreductase | H(+) + NADPH + monovinyl protochlorophyllide a <=> NADP(+) + chlorophyllide a | intracellular | 1.3.1.33 | SYNGTS_2618 or SYNGTS_2150 or SYNGTS_3039 or SYNGTS_3040 or MetaCyc_GJOT_2663_MONOMER | -
chlorophyllide-a:phytyl-diphosphate phytyltransferase | H(+) + diphosphate(3-) + chlorophyll a <=> H(+) + chlorophyllide a + Phytyl diphosphate | intracellular | 2.5.1.62, 3.1.1.14 | SYNGTS_2317 | -
ATP-dependent ferredoxin:protochlorophyllide-a 7,8-oxidoreductase | reduced ferredoxin + 2 ATP + chlorophyllide a <=> oxidized ferredoxin + 2 ADP + 2 phosphate + monovinyl protochlorophyllide a | intracellular | 1.3.7.7 | SYNGTS_2150 or SYNGTS_3039 or SYNGTS_3040 or SYNGTS_2618 or MetaCyc_GJOT_2181_MONOMER or MetaCyc_GJOT_3097_MONOMER | -
chlorophyllide-a:NADP+ oxidoreductase | H(+) + NADPH + divinyl protochlorophyllide a <=> NADP(+) + monovinyl protochlorophyllide a | intracellular | 1.3.1.33, 1.3.1.75 | MetaCyc_GJOT_1984_MONOMER | -
L-glutamate-semialdehyde: NADP+ oxidoreductase(L-glutamyl-tRNA(Glu)-forming) | H(+) + NADPH + L-glutamyl-tRNA(Glu) <=> (S)-4-amino-5-oxopentanoic acid zwitterion + NADP(+) + tRNA(Glu) | intracellular | 1.2.1.70 | SYNGTS_1162 or MetaCyc_GJOT_1176_MONOMER | -
(S)-4-Amino-5-oxopentanoate 4,5-aminomutase | 5-aminolevulinate <=> (S)-4-amino-5-oxopentanoic acid zwitterion | intracellular | 5.4.3.8 | SYNGTS_2220 or MetaCyc_GJOT_2258_MONOMER | -
R05812 | H(+) + cobalt-precorrin-6A + NADPH <=> NADP(+) + cobalt-dihydro-precorrin 6 | intracellular | 1.3.1.54 | SYNGTS_0142 | -
R09058 | 3 H(+) + H(+) + Geranylgeranyl diphosphate + 3 NADPH + Bacteriochlorophyllide a <=> diphosphate(3-) + bacteriochlorophyll a + 3 NADP(+) | intracellular | - | SYNGTS_2317 or SYNGTS_1764 | -
R09057 | 3 H(+) + Bacteriochlorophyllide b + Geranylgeranyl diphosphate + 3 NADPH <=> diphosphate(3-) + 3 NADP(+) + Bacterio-chlorophyll b | intracellular | - | SYNGTS_2317 or SYNGTS_1764 | -
protoheme IX farnesyltransferase | H2O + heme b + Farnesyl diphosphate <=> diphosphate(3-) + ferroheme o | intracellular | 2.5.1.- | SYNGTS_1606 or MetaCyc_GJOT_1626_MONOMER | -
R07412 | ferroheme o <=> heme a | intracellular | - | SYNGTS_1607 | -
L-glutamate:tRNA(Glu) ligase (AMP-forming) | ATP + L-glutamate + tRNA(Glu) <=> diphosphate(3-) + AMP + L-glutamyl-tRNA(Glu) | intracellular | 6.1.1.17, 6.1.1.24 | SYNGTS_2466 or MetaCyc_GJOT_2508_MONOMER | -
R05222 | H(+) + GTP + adenosylcobinamide phosphate(1-) <=> diphosphate(3-) + adenosylcobinamide-GDP | intracellular | 2.7.7.62 | SYNGTS_2248 or MetaCyc_GJOT_2288_MONOMER | -
R05223 | H(+) + GMP(3-) + adenosylcobalamin <=> adenosylcobinamide-GDP + alpha-ribazole | intracellular | 2.7.8.26 | SYNGTS_2392 or MetaCyc_GJOT_2434_MONOMER | -
R04594 | alpha-ribazole + phosphate <=> alpha-ribazole 5'-phosphate(2-) + H2O | intracellular | 3.1.3.73 | MetaCyc_GJOT_2455_MONOMER | -
Nicotinate-nucleotide:dimethylbenzimidazole phospho-D-ribosyltransferase | H(+) + alpha-ribazole 5'-phosphate(2-) + nicotinate <=> 5,6-dimethylbenzimidazole + nicotinate beta-D-ribonucleotide | intracellular | 2.4.2.21 | - | -
chlorophyllide-b:phytyl-diphosphate phytyltransferase | H(+) + chlorophyll b + diphosphate(3-) <=> H(+) + Phytyl diphosphate + chlorophyllide b | intracellular | 2.5.1.-, 2.5.1.62 | SYNGTS_2317 | -
chlorophyll chlorophyllidohydrolase | H(+) + phytol + chlorophyllide b <=> chlorophyll b + H2O | intracellular | 3.1.1.14 | SYNGTS_2317 | -
(3Z)-phycocyanobilin:ferredoxin oxidoreductase | reduced ferredoxin + biliverdin(2-) <=> oxidized ferredoxin + (3Z)-Phycocyanobilin | intracellular | 1.3.7.5 | SYNGTS_2691 | -
chlorophyll chlorophyllidohydrolase | H2O + chlorophyll a <=> H(+) + phytol + chlorophyllide a | intracellular | 3.1.1.14 | SYNGTS_2317 | -
sirohydrochlorin cobalt-lyase | H(+) + cobalt-sirohydrochlorin <=> Co(2+) + sirohydrochlorin | intracellular | 4.99.1.3 | SYNGTS_2831 | -
hydrogenobyrinic-acid-a,c-diamide:cobalt cobalt-ligase (ADP-forming) | H2O + ATP + Co(2+) + hydrogenobyrinate a,c-diamide <=> 3 H(+) + ADP + phosphate + cob(II)yrinic acid a,c diamide(4-) | intracellular | 6.6.1.2 | SYNGTS_0819 or SYNGTS_1621 or MetaCyc_GJOT_827_MONOMER | -
cobyrinate:L-glutamine amido-ligase (ADP-forming) | 2 H(+) + 2 ADP + 2 L-glutamate + 2 phosphate + cob(II)yrinic acid a,c diamide(4-) <=> cob(II)yrinate(6-) + 2 H2O + 2 ATP + 2 L-glutamine zwitterion | intracellular | 6.3.5.11 | SYNGTS_0446 | -
R05814 | cob(II)yrinate(6-) <=> cobalt-precorrin-8X | intracellular | 5.4.1.2 | SYNGTS_1664 or SYNGTS_1824 or SYNGTS_2740 | -
R05224 | 2 H2O + 2 ATP + 2 L-glutamine zwitterion + hydrogenobyrinate <=> 2 H(+) + 2 ADP + 2 L-glutamate + 2 phosphate + hydrogenobyrinate a,c-diamide | intracellular | 6.3.5.9 | SYNGTS_0446 or MetaCyc_GJOT_452_MONOMER | -
R05225 | 4 H(+) + 4 ADP + adenosylcobyrate + 4 L-glutamate + 4 phosphate <=> adenosylcob(III)yrinate a,c-diamide + 4 H2O + 4 ATP + 4 L-glutamine zwitterion | intracellular | 6.3.5.10 | SYNGTS_2655 or MetaCyc_GJOT_2700_MONOMER | -
ATP:cob(I)yrinic acid-a,c-diamide Cobeta-adenosyltransferase | H(+) + ATP + Cob(I)yrinate a,c diamide <=> adenosylcob(III)yrinate a,c-diamide + triphosphate(4-) | intracellular | 2.5.1.17 | SYNGTS_1360 | -
ATP:cobinamide Cobeta-adenosyltransferase | H(+) + cob(I)inamide + ATP <=> triphosphate(4-) + adenosylcobinamide | intracellular | 2.5.1.17 | SYNGTS_1360 or MetaCyc_GJOT_1376_MONOMER | -
R05221 | H(+) + ADP + adenosylcobinamide phosphate(1-) <=> ATP + adenosylcobinamide | intracellular | 2.7.1.156 | SYNGTS_2248 | -
R06558 | H(+) + GTP + adenosylcobinamide <=> H(+) + GDP(2-) + adenosylcobinamide phosphate(1-) | intracellular | 2.7.1.156 | SYNGTS_2248 | -
adenosylcobyric acid:(R)-1-aminopropan-2-yl phosphate ligase | H(+) + ADP + adenosylcobinamide phosphate(1-) + phosphate <=> (R)-1-ammoniopropan-2-yl phosphate(1-) + ATP + adenosylcobyrate | intracellular | 6.3.1.10 | SYNGTS_2005 or MetaCyc_GJOT_2033_MONOMER | -
adenosylcobyric acid:(R)-1-aminopropan-2-ol ligase (ADP-forming) | H(+) + adenosylcobinamide + ADP + phosphate <=> (2R)-2-hydroxypropylammonium + ATP + adenosylcobyrate | intracellular | 6.3.1.10 | SYNGTS_2005 | -
adenosylcobinamide amidohydrolase | H2O + adenosylcobinamide <=> (2R)-2-hydroxypropylammonium + adenosylcobyrate | intracellular | 3.5.1.90 | SYNGTS_2005 | -
L-threonine-O-3-phosphate carboxy-lyase | H(+) + O-phosphonato-L-threonine(2-) <=> CO(2) + (R)-1-ammoniopropan-2-yl phosphate(1-) | intracellular | 4.1.1.81 | MetaCyc_GJOT_892_MONOMER | -
Coproporphyrinogen:oxygen oxidoreductase(decarboxylating) | 2 H(+) + dioxygen + coproporphyrinogen III(4-) <=> 2 CO(2) + 2 H2O + protoporphyrinogen(2-) | intracellular | 1.3.3.3 | SYNGTS_0287 or SYNGTS_0697 or SYNGTS_1643 or MetaCyc_GJOT_705_MONOMER or MetaCyc_GJOT_1663_MONOMER or MetaCyc_GJOT_290_MONOMER | -
Uroporphyrinogen-III carboxy-lyase | 4 H(+) + uroporphyrinogen III(8-) <=> 4 CO(2) + coproporphyrinogen III(4-) | intracellular | 4.1.1.37 | SYNGTS_2861 or MetaCyc_GJOT_2907_MONOMER | -
Uroporphyrinogen I carboxy-lyase | 4 H(+) + uroporphyrinogen I <=> 4 CO(2) + coproporphyrinogen I | intracellular | 4.1.1.37 | SYNGTS_2861 or MetaCyc_GJOT_2907_MONOMER | -
protoporphyrinogen-IX:oxygen oxidoreductase | 3 hydrogen peroxide + Protoporphyrin <=> protoporphyrinogen(2-) + 3 dioxygen | intracellular | 1.3.3.4 | MetaCyc_GJOT_1517_MONOMER | -
Hemoglobin:oxygen oxidoreductase (alpha-methylene-oxydizing, hydroxylating) | Fe(3+) + 3 H2O + carbon monoxide(1+) + biliverdin(2-) + FAD + globin <=> FADH2 + 3 dioxygen + hemoglobin | intracellular | 1.14.99.3 | SYNGTS_0288 or SYNGTS_1644 | -
ATP:cob(I)alamin Co-beta-adenosyltransferase | H(+) + ATP + cob(I)alamin <=> triphosphate(4-) + adenosylcobalamin | intracellular | 2.5.1.17 | MetaCyc_GJOT_1376_MONOMER | -
Hydroxymethylbilane hydro-lyase(cyclizing) | H2O + uroporphyrinogen III(8-) <=> preuroporphyrinogen(8-) | intracellular | 4.2.1.75 | SYNGTS_2100 | -
porphobilinogen:(4-[2-carboxyethyl]-3-[carboxymethyl]pyrrol-2-yl)methyltransferase (hydrolysing) | H2O + 4 porphobilinogen(1-) <=> 4 NH4(+) + preuroporphyrinogen(8-) | intracellular | 2.5.1.61, 4.2.1.24, 4.3.1.8 | SYNGTS_1129 | -
Magnesium-protoporphyrin IX chelatase | H2O + ATP + Mg(2+) + Protoporphyrin <=> 3 H(+) + ADP + phosphate + Mg-protoporphyrin | intracellular | 6.6.1.1 | SYNGTS_0211 or SYNGTS_0464 or SYNGTS_0591 or MetaCyc_GJOT_212_MONOMER or MetaCyc_GJOT_599_MONOMER or MetaCyc_GJOT_470_MONOMER | -
protoheme ferro-lyase (protoporphyrin-forming) | 2 H(+) + heme b <=> Fe(2+) + Protoporphyrin | intracellular | 4.99.1.1 | SYNGTS_2561 or MetaCyc_GJOT_2606_MONOMER | -
5-aminolevulinate hydro-lyase (adding 5-aminolevulinate and cyclizing; porphobilinogen-forming) | H(+) + 2 H2O + porphobilinogen(1-) <=> 2 5-aminolevulinate | intracellular | 4.2.1.24 | SYNGTS_1491 or MetaCyc_GJOT_1509_MONOMER | -
Precorrin 8X 11,12-methylmutase | H(+) + precorrin-8X(7-) <=> hydrogenobyrinate | intracellular | 5.4.1.2 | SYNGTS_1664 or SYNGTS_1824 or SYNGTS_2740 or MetaCyc_GJOT_1685_MONOMER or MetaCyc_GJOT_1847_MONOMER | -

Genes: SYNGTS_0697, SYNGTS_1643, SYNGTS_0287, MetaCyc_GJOT_705_MONOMER, MetaCyc_GJOT_1663_MONOMER, SYNGTS_2494, SYNGTS_0005, SYNGTS_1645, MetaCyc_GJOT_4_MONOMER, MetaCyc_GJOT_290_MONOMER, SYNGTS_0221, MetaCyc_GJOT_222_MONOMER, SYNGTS_2317, SYNGTS_2691, SYNGTS_2150, SYNGTS_3039, SYNGTS_3040, SYNGTS_2618, MetaCyc_GJOT_2181_MONOMER, MetaCyc_GJOT_3097_MONOMER, MetaCyc_GJOT_2663_MONOMER, SYNGTS_1606, MetaCyc_GJOT_1626_MONOMER, SYNGTS_2561, MetaCyc_GJOT_2606_MONOMER, SYNGTS_2849, MetaCyc_GJOT_2895_MONOMER, SYNGTS_0211, SYNGTS_0464, SYNGTS_0591, MetaCyc_GJOT_212_MONOMER, MetaCyc_GJOT_599_MONOMER, MetaCyc_GJOT_470_MONOMER, SYNGTS_2861, MetaCyc_GJOT_2907_MONOMER, SYNGTS_2100, SYNGTS_2431, SYNGTS_1129, SYNGTS_1491, MetaCyc_GJOT_1509_MONOMER, SYNGTS_2220, MetaCyc_GJOT_2258_MONOMER, SYNGTS_1162, MetaCyc_GJOT_1176_MONOMER, SYNGTS_2466, MetaCyc_GJOT_2508_MONOMER, SYNGTS_2831, SYNGTS_1113, SYNGTS_0302, SYNGTS_0125, SYNGTS_0142, SYNGTS_1013, MetaCyc_GJOT_124_MONOMER, SYNGTS_1664, SYNGTS_1824, SYNGTS_2740, MetaCyc_GJOT_1685_MONOMER, MetaCyc_GJOT_1847_MONOMER, SYNGTS_0446, MetaCyc_GJOT_452_MONOMER, SYNGTS_0819, SYNGTS_1621, MetaCyc_GJOT_827_MONOMER, SYNGTS_1360, SYNGTS_2655, MetaCyc_GJOT_2700_MONOMER, MetaCyc_GJOT_1376_MONOMER, SYNGTS_2248, MetaCyc_GJOT_2288_MONOMER, SYNGTS_2392, MetaCyc_GJOT_2434_MONOMER, SYNGTS_1607, SYNGTS_2005, MetaCyc_GJOT_2033_MONOMER, SYNGTS_2679, MetaCyc_GJOT_2724_MONOMER, SYNGTS_0889, SYNGTS_0288, SYNGTS_1644, SYNGTS_1764, MetaCyc_GJOT_2455_MONOMER, MetaCyc_GJOT_1517_MONOMER, MetaCyc_GJOT_892_MONOMER, MetaCyc_GJOT_1984_MONOMER